De Novo Triacylglycerol Biosynthesis TG(18:1(9Z)/20:5(5Z,8Z,11Z,14Z,17Z)/22:6(4Z,7Z,10Z,13Z,16Z,19Z)) (SMP0022531, PW023406)

Organism: Homo sapiens
Category: Metabolic

Description:
A triglyceride (TG, triacylglycerol, TAG, or triacylglyceride) is an ester derived from glycerol and three fatty acids. Triglycerides are the main constituents of body fat in humans and other animals, as well as vegetable fat. They are also present in the blood to enable the bidirectional transference of adipose fat and blood glucose from the liver, and are a major component of human skin oils. (Wikipedia) De novo biosynthesis of triglycerides is also known as the phosphatidic acid pathway, and it is mainly associated with the liver and adipose tissue. All membrane-localized enzymes are coloured dark green in the image. First, dihydroxyacetone phosphate (or glycerone phosphate) from glycolysis is used by the cytosolic enzyme glycerol-3-phosphate dehydrogenase [NAD(+)] to synthesize sn-glycerol 3-phosphate. Second, the mitochondrial outer membrane enzyme glycerol-3-phosphate acyltransferase esterifies an acyl-group to the sn-1 position of sn-glycerol 3-phosphate to form 1-acyl-sn-glycerol 3-phosphate (lysophosphatidic acid or LPA). The next three steps are localized to the endoplasmic reticulum membrane. The enzyme 1-acyl-sn-glycerol-3-phosphate acyltransferase converts LPA into phosphatidic acid (1,2-diacyl-sn-glycerol 3-phosphate) by esterifying an acyl-group to the sn-2 position of the glycerol backbone. Next, magnesium-dependent phosphatidate phosphatase catalyzes the conversion of phosphatidic acid into diacylglycerol. Last, the enzyme diacylglycerol O-acyltransferase synthesizes triacylglycerol from diacylglycerol and a fatty acyl-CoA.

Reactions and transport:
1. NADH + Dihydroxyacetone phosphate + Hydrogen Ion => NAD + Glycerol 3-phosphate; enzyme: Glycerol-3-phosphate dehydrogenase [NAD(+)], cytoplasmic (GPD1)
2. Oleoyl-CoA + Glycerol 3-phosphate => Coenzyme A + LPA(18:1(9Z)/0:0); enzyme: Glycerol-3-phosphate acyltransferase 1, mitochondrial (GPAM)
3. Eicosapentaenoyl-CoA + LPA(18:1(9Z)/0:0) => Coenzyme A + PA(18:1(9Z)/20:5(5Z,8Z,11Z,14Z,17Z)); enzyme: 1-acyl-sn-glycerol-3-phosphate acyltransferase alpha (AGPAT1)
4. PA(18:1(9Z)/20:5(5Z,8Z,11Z,14Z,17Z)) + Water => DG(18:1(9Z)/20:5(5Z,8Z,11Z,14Z,17Z)/0:0) + Phosphate; enzyme: Phosphatidate phosphatase LPIN1 (LPIN1)
5. Docosahexaenoyl-CoA + DG(18:1(9Z)/20:5(5Z,8Z,11Z,14Z,17Z)/0:0) => Coenzyme A + TG(18:1(9Z)/20:5(5Z,8Z,11Z,14Z,17Z)/22:6(4Z,7Z,10Z,13Z,16Z,19Z)); enzyme: Diacylglycerol O-acyltransferase 1 (DGAT1)

Linked pathways:
Glycolysis via Dihydroxyacetone phosphate

Proteins:
Glycerol-3-phosphate acyltransferase 1, mitochondrial (GPAM, Q9HCL2); Glycerol-3-phosphate dehydrogenase [NAD(+)], cytoplasmic (GPD1, P21695); 1-acyl-sn-glycerol-3-phosphate acyltransferase alpha (AGPAT1, Q99943); Diacylglycerol O-acyltransferase 1 (DGAT1, O75907); Phosphatidate phosphatase LPIN1 (LPIN1, Q14693)

Metabolites:
Coenzyme A; DG(18:1(9Z)/20:5(5Z,8Z,11Z,14Z,17Z)/0:0); Dihydroxyacetone phosphate; Docosahexaenoyl-CoA; Eicosapentaenoyl-CoA; Glycerol 3-phosphate; Hydrogen Ion; LPA(18:1(9Z)/0:0); NAD; NADH; Oleoyl-CoA; PA(18:1(9Z)/20:5(5Z,8Z,11Z,14Z,17Z)); Phosphate; TG(18:1(9Z)/20:5(5Z,8Z,11Z,14Z,17Z)/22:6(4Z,7Z,10Z,13Z,16Z,19Z)); Water

References:
PMID 18238778, PMID 21873652, PMID 16214399, PMID 8944226, PMID 24549054, PMID 7772607, PMID 14702039, PMID 17974005